One subsystem of 100 (emmaatlls/git_repository_emma), a genome-scale metabolic model of an organism or community that the file does not name: 3 reactions and 3 genes.
The model file names no subsystems; reactions are grouped by the subsystem or pathway that their identifiers have in BiGG, VMH, KEGG or MetaCyc, so a group may be only a fragment of its pathway.

1. Acyl Carrier Protein Synthase, EC 3.6.1.-
   CoA + H2O => 2 H+ + Pantetheine 4'-phosphate + Adenosine 3',5'-bisphosphate  (cytosol)
   Genes: DNMBOK_02059
   KEGG R10747; MetaNetX MNXR95402

2. 5,10-methylenetetrahydrofolate reductase (FADH2), EC 1.7.99.5
   FADH2 + H+ + 5,10-Methylenetetrahydrofolate => 5-Methyltetrahydrofolate + FAD  (cytosol)
   Genes: DNMBOK_01445
   MetaNetX MNXR101753

3. Phosphopantothenate-cysteine ligase, EC 6.3.2.5
   D-4'-Phosphopantothenate + CTP + L-Cysteine => N-((R)-4-Phosphopantothenoyl)-L-cysteine + CDP + H+ + Phosphate  (cytosol)
   Genes: DNMBOK_02383
   MetaNetX MNXR103118

Subsystem: Vitamins and Cofactor Biosynthesis